Path2Models BMID000000141786: Riboflavin metabolism
Organism: Streptococcus macedonicus (strain ACA-DC 198)
3 reactions and 1 gene.
The model assigns no subsystems; reactions are grouped by the KEGG pathway of their KEGG reaction, so a group may be only a fragment of its pathway. Arrows are two-way because the pipeline did not curate directions.

1. ATP:FMN adenylyltransferase, EC 2.7.7.2
   H(+) + ATP + flavin mononucleotide ⇌ diphosphate(3-) + FAD  (intracellular)
   Genes: SMA_1086

2. ATP:riboflavin 5'-phosphotransferase, EC 2.7.1.26
   H(+) + flavin mononucleotide + ADP ⇌ riboflavin + ATP  (intracellular)
   Genes: SMA_1086

3. CTP:riboflavin 5'-phosphotransferase, EC 2.7.1.161
   H(+) + CDP + flavin mononucleotide ⇌ riboflavin + CTP(3-)  (intracellular)
   Genes: SMA_1086